Cardiolipin Biosynthesis CL(13:0/i-18:0/i-21:0/a-25:0) (SMP0198536)

Organism: Homo sapiens
Category: Metabolite Pathway / Metabolic

Description
Cardiolipin (CL) is an important component of the inner mitochondrial membrane where it constitutes about 20% of the total lipid composition. It is essential for the optimal function of numerous enzymes that are involved in mitochondrial energy metabolism (Wikipedia). Cardiolipin biosynthesis occurs mainly in the mitochondria, but there also exists an alternative synthesis route for CDP-diacylglycerol that takes place in the endoplasmic reticulum. This second route may supplement this pathway. All membrane-localized enzymes are coloured dark green in the image. First, dihydroxyacetone phosphate (or glycerone phosphate) from glycolysis is used by the cytosolic enzyme glycerol-3-phosphate dehydrogenase [NAD(+)] to synthesize sn-glycerol 3-phosphate. Second, the mitochondrial outer membrane enzyme glycerol-3-phosphate acyltransferase esterifies an acyl-group to the sn-1 position of sn-glycerol 3-phosphate to form 1-acyl-sn-glycerol 3-phosphate (lysophosphatidic acid or LPA). Third, the enzyme 1-acyl-sn-glycerol-3-phosphate acyltransferase converts LPA into phosphatidic acid (PA or 1,2-diacyl-sn-glycerol 3-phosphate) by esterifying an acyl-group to the sn-2 position of the glycerol backbone. PA is then transferred to the inner mitochondrial membrane to continue cardiolipin synthesis. Fourth, magnesium-dependent phosphatidate cytidylyltransferase catalyzes the conversion of PA into CDP-diacylglycerol. Fifth, CDP-diacylglycerol--glycerol-3-phosphate 3-phosphatidyltransferase synthesizes phosphatidylglycerophosphate (PGP). Sixth, phosphatidylglycerophosphatase and protein-tyrosine phosphatase dephosphorylates PGP to form phosphatidylglycerol (PG). Last, cardiolipin synthase catalyzes the synthesis of cardiolipin by transferring a phosphatidyl group from a second CDP-diacylglycerol to PG. It requires a divalent metal cation cofactor.

Proteins
Glycerol-3-phosphate dehydrogenase [NAD(+)], cytoplasmic (GPD1, P21695); 1-Acyl-sn-glycerol-3-phosphate acyltransferase epsilon (AGPAT5, Q9NUQ2); Phosphatidate cytidylyltransferase 2 (CDS2, O95674); CDP-diacylglycerol--glycerol-3-phosphate 3-phosphatidyltransferase, mitochondrial (PGS1, Q32NB8); Phosphatidylglycerophosphatase and protein-tyrosine phosphatase 1 (PTPMT1, Q8WUK0); Cardiolipin synthase (CRLS1, Q9UJA2); Glycerol-3-phosphate acyltransferase

Genes in the diagram
GPAM

Metabolites
CDP-DG(i-21:0/a-25:0); Coenzyme A; Cytidine monophosphate; Cytidine triphosphate; Dihydroxyacetone phosphate; Glycerol 3-phosphate; Hydrogen Ion; Isooctadecanoyl-CoA; NAD; NADH; PG(16:0/16:0); Phosphate; Pyrophosphate; Tridecanoyl-CoA; Water

Reactions among these elements
1. Dihydroxyacetone phosphate + NADH => Glycerol 3-phosphate + NAD; catalysed by Glycerol-3-phosphate dehydrogenase [NAD(+)], cytoplasmic (GPD1)

References
PMID 16678169, PMID 21173190, PMID 22409430, PMID 16460752, PMID 24549054, PMID 7772607, PMID 14702039, PMID 17974005